The Consensus Genome-Scale Metabolic Model of Yeast (hongzhonglu/digital_cell_course): Beta-alanine metabolism
Organism: Saccharomyces cerevisiae S288C
4 reactions and 3 genes.

1. aldehyde dehydrogenase (3-aminopropanal, NAD) (r_0172), EC 1.2.1.3
   3-aminopropanal + H2O + NAD → beta-alanine + 2 H+ + NADH  (cytoplasm)
   Genes: HFD1 [YMR110C] or ALD3 [YMR169C] or ALD2 [YMR170C]
   Evidence: PMID 12586697

2. beta-alanine:2-oxoglutarate aminotransferase (r_4572), EC 2.6.1.19, 2.6.1.55
   2-oxoglutarate + beta-alanine ⇌ L-glutamate + 3-oxopropanoate  (cytoplasm)
   Note: metabolites observed in metabolomics data (PR #156)

3. 3-Oxopropanoate:NAD+ oxidoreductase (decarboxylating, CoA-acetylating) (r_4573), EC 1.2.1.-, 1.2.1.18, 1.2.1.27
   CoA + NAD + 3-oxopropanoate → acetyl-CoA + CO2 + NADH  (cytoplasm)
   Note: metabolites observed in metabolomics data (PR #156)

4. 3-Oxopropanoate:NADP+ oxidoreductase (decarboxylating, CoA-acetylating) (r_4574), EC 1.2.1.-, 1.2.1.18
   CoA + NADP(+) + 3-oxopropanoate → acetyl-CoA + CO2 + NADPH  (cytoplasm)
   Note: metabolites observed in metabolomics data (PR #156)

Genes: HFD1, ALD3, ALD2